One subsystem of Path2Models BMID000000141942, a genome-scale metabolic model of Xanthomonas campestris pv. campestris (strain 8004): 14 reactions and 18 genes.
The model assigns no subsystems; reactions are grouped by the KEGG pathway of their KEGG reaction, so a group may be only a fragment of its pathway. Arrows are two-way because the pipeline did not curate directions.

- H(+) + ATP + flavin mononucleotide <=> diphosphate(3-) + FAD in the intracellular. ATP:FMN adenylyltransferase (EC 2.7.7.2), encoded by XC_3088 or MetaCyc_GCQG_3102_MONOMER.
- 3 H2O + GTP <=> 2 H(+) + diphosphate(3-) + formate + 2,5-diamino-4-hydroxy-6-(5-phosphonatoribosylamino)pyrimidine(3-) in the intracellular. GTP 7,8-8,9-dihydrolase (diphosphate-forming) (EC 3.5.4.25), encoded by XC_3538 or XC_3810 or MetaCyc_GCQG_2479_MONOMER or MetaCyc_GCQG_3565_MONOMER or MetaCyc_GCQG_3835_MONOMER.
- H(+) + H2O + 2,5-diamino-4-hydroxy-6-(5-phosphonatoribosylamino)pyrimidine(3-) <=> NH4(+) + 5-amino-6-(5-phospho-D-ribosylamino)uracil in the intracellular. 2,5-Diamino-6-hydroxy-4-(5-phosphoribosylamino)-pyrimidine 2-aminohydrolase (EC 3.5.4.26), encoded by XC_3541 or MetaCyc_GCQG_3568_MONOMER.
- H(+) + 5-amino-6-(5-phospho-D-ribosylamino)uracil + NADPH <=> 5-amino-6-(5-phospho-D-ribitylamino)uracil + NADP(+) in the intracellular. 5-amino-6-(5-phosphoribitylamino)uracil:NADP+ 1'-oxidoreductase (EC 1.1.1.193), encoded by XC_3541 or MetaCyc_GCQG_3568_MONOMER.
- 5-amino-6-(D-ribitylamino)uracil + phosphate <=> 5-amino-6-(5-phospho-D-ribitylamino)uracil + H2O in the intracellular. R07280 (EC 3.1.3.-), no gene assigned.
- 2 H(+) + flavin mononucleotide + NADPH <=> FMNH2 + NADP(+) in the intracellular. FMNH2:NADP+ oxidoreductase (EC 1.5.1.-, 1.5.1.29, 1.5.1.38, 1.5.1.39), encoded by XC_0328 or MetaCyc_GCQG_324_MONOMER.
- 2 H(+) + NADH(2-) + flavin mononucleotide <=> FMNH2 + NAD(+) in the intracellular. FMNH2:NAD+ oxidoreductase (EC 1.5.1.-, 1.5.1.29, 1.5.1.39, 1.5.1.41, 1.5.1.42), encoded by XC_0328.
- H(+) + 1-deoxy-L-glycero-tetrulose 4-phosphate + formate <=> D-ribulose 5-phosphate(2-) in the intracellular. D-ribulose 5-phosphate formate-lyase (L-3,4-dihydroxybutan-2-one 4-phosphate-forming) (EC 4.1.99.12), encoded by XC_3538 or MetaCyc_GCQG_3565_MONOMER.
- H2O + flavin mononucleotide <=> riboflavin + phosphate in the intracellular. riboflavin-5-phosphate phosphohydrolase (acid optimum) (EC 3.1.3.-, 3.1.3.2), encoded by XC_3473 or XC_4227 or XC_4326.
- H(+) + flavin mononucleotide + ADP <=> riboflavin + ATP in the intracellular. ATP:riboflavin 5'-phosphotransferase (EC 2.7.1.26), encoded by XC_3088 or MetaCyc_GCQG_3102_MONOMER.
- H(+) + riboflavin + 5-amino-6-(D-ribitylamino)uracil <=> H(+) + 2 6,7-dimethyl-8-(1-D-ribityl)lumazine in the intracellular. 6,7-Dimethyl-8-(1-D-ribityl)lumazine:6,7-dimethyl-8-(1-D-ribityl)lumazine 2,3-butanediyltransferase (EC 2.5.1.9), encoded by XC_3539 or MetaCyc_GCQG_3566_MONOMER.
- H(+) + 6,7-dimethyl-8-(1-D-ribityl)lumazine + 2 H2O + phosphate <=> H(+) + 1-deoxy-L-glycero-tetrulose 4-phosphate + 5-amino-6-(D-ribitylamino)uracil in the intracellular. 5-amino-6-(D-ribitylamino)uracil butanedionetransferase (EC 2.5.1.78, 2.5.1.9), encoded by XC_3537 or MetaCyc_GCQG_3564_MONOMER.
- H(+) + CDP + flavin mononucleotide <=> riboflavin + CTP(3-) in the intracellular. CTP:riboflavin 5'-phosphotransferase (EC 2.7.1.161), encoded by XC_3088.
- 3 H2O + GTP <=> 2 H(+) + 2-amino-5-formylamino-6-(1-D-ribosylamino)pyrimidin-4(3H)-one 5'-phosphate + 2 phosphate in the intracellular. GTP 8,9-hydrolase (phosphate-forming) (EC 3.5.4.29), encoded by MetaCyc_GCQG_2479_MONOMER.

Genes: XC_3538, MetaCyc_GCQG_3565_MONOMER, XC_3088, MetaCyc_GCQG_3102_MONOMER, XC_3473, XC_4227, XC_4326, XC_3810, MetaCyc_GCQG_2479_MONOMER, MetaCyc_GCQG_3835_MONOMER, XC_3541, MetaCyc_GCQG_3568_MONOMER, XC_3537, MetaCyc_GCQG_3564_MONOMER, XC_3539, MetaCyc_GCQG_3566_MONOMER, XC_0328, MetaCyc_GCQG_324_MONOMER

Subsystem: Riboflavin metabolism